One subsystem of Bacteroides fragilis 638R (maitevs/proyecto_redes), a genome-scale metabolic model of Bacteroides fragilis 638R: 28 reactions and 25 genes.
The model file names no subsystems; reactions are grouped by the subsystem or pathway that their identifiers have in BiGG, VMH, KEGG or MetaCyc, so a group may be only a fragment of its pathway.

reaction | equation | compartment | EC | gene rule | PMID
Acetylornithine transaminase | N(2)-acetyl-L-ornithine + 2-Oxoglutarate <-> 2-acetamido-5-oxopentanoate + L-glutamate | cytosol | 2.6.1.11 | 862962_26_peg_543 | -
N-acetyl-g-glutamyl-phosphate reductase | 2-acetamido-5-oxopentanoate + NADP+ + phosphate <-> N-acetyl-L-gamma-glutamyl phosphate(3-) + H+ + NADPH | cytosol | 1.2.1.38 | 862962_26_peg_544 | -
N-acetylglutamate synthase | Acetyl-CoA + L-glutamate -> N-acetyl-L-glutamate(2-) + CoA + H+ | cytosol | 2.3.1.1 | 862962_26_peg_546 | -
Acetylglutamate kinase | N-acetyl-L-glutamate(2-) + ATP-energy -> N-acetyl-L-gamma-glutamyl phosphate(3-) + ADP | cytosol | 2.7.2.8 | 862962_26_peg_189 | -
Glutamate 5-kinase | ATP-energy + L-glutamate -> ADP + L-Glutamate 5-phosphate | cytosol | 2.7.2.11 | 862962_26_peg_523 | -
Glutamate-5-semialdehyde dehydrogenase, reversible | L-Glutamate 5-phosphate + H+ + NADPH <-> L-Glutamate 5-semialdehyde + NADP+ + phosphate | cytosol | - | 862962_26_peg_522 | -
L-Glutamate 5-Semialdehyde Dehydratase (Spontaneous) | L-Glutamate 5-semialdehyde -> 1-Pyrroline-5-carboxylate + H+ + H2O | cytosol | - | - | -
1-pyrroline-5-carboxylate dehydrogenase | 1-Pyrroline-5-carboxylate + 2 H2O + NAD+ -> L-glutamate + H+ + NADH | cytosol | 1.2.1.88, 1.5.1.12 | 862962_26_peg_3756 | -
L-ProlineNADP+ 5-oxidoreductase | NADP+ + L-proline <-> 1-Pyrroline-5-carboxylate + 2 H+ + NADPH | cytosol | - | 862962_26_peg_542 | -
Proline dehydrogenase (trans-4-Hydroxy-L-proline) | FAD + Trans-4-hydroxy-L-proline <-> FADH2 + L-1-Pyrroline-3-hydroxy-5-carboxylate | cytosol | - | 862962_26_peg_3756 | -
Carbamoyl-Phosphate Synthase (Glutamine-Hydrolysing) | 2 ATP-energy + L-glutamine + H2O + Bicarbonate -> 2 ADP + Carbamoyl phosphate + L-glutamate + 2 H+ + phosphate | cytosol | 6.3.5.5 | (862962_26_peg_2726 and 862962_26_peg_2727) or 862962_3_peg_4031 | -
N-acetylornithine carbamoyltransferase | N(2)-acetyl-L-ornithine + Carbamoyl phosphate -> phosphate + N-Acetyl-L-citrulline + H+ | cytosol | - | 862962_26_peg_519 | -
N-succinyl-L-ornithine transcarbamylase | Carbamoyl phosphate + N2-Succinyl-L-ornithine -> phosphate + N-succinyl-L-citrulline | cytosol | - | - | -
N-succinyl-L-citrulline desuccinylase (spontaneous) | H2O + N-succinyl-L-citrulline -> L-citrulline + H+ + Succinate | cytosol | - | - | -
Argininosuccinate Synthase | L-aspartate + ATP-energy + L-citrulline -> AMP + N(omega)-(L-Arginino)succinate + H+ + Diphosphate | cytosol | 6.3.4.5 | 862962_26_peg_545 | -
Argininosuccinate Lyase | N(omega)-(L-Arginino)succinate <-> L-arginine + Fumarate | cytosol | 4.3.2.1 | 862962_26_peg_4025 or 862962_26_peg_536 | -
Arginine decarboxylase | L-arginine + H+ -> Agmatinium(2+) + CO2 | cytosol | 4.1.1.19 | 862962_26_peg_188 | -
Agmantine deiminase | Agmatinium(2+) + H2O -> N-Carbamoylputrescine + Ammonium | cytosol | - | 862962_26_peg_2484 | -
N-Carbamoylputrescine amidase | 2 H+ + H2O + N-Carbamoylputrescine -> CO2 + Ammonium + Putrescine | cytosol | - | 862962_26_peg_2483 | -
Spermidine Synthase | S-Adenosylmethioninamine + Putrescine -> 5-Methylthioadenosine + H+ + Spermidine | cytosol | 2.5.1.16 | - | -
Methylthioadenosine nucleosidase | 5-Methylthioadenosine + H2O -> 5-Methylthio-D-ribose + Adenine | cytosol | 3.2.2.16, 3.2.2.9 | 862962_26_peg_3558 and 862962_26_peg_3558 | -
Spermidine acetyltransferase | Acetyl-CoA + Spermidine -> CoA + H+ + N(1)-acetylspermidinium(2+) | cytosol | 2.3.1.57 | 862962_26_peg_2213 | -
Spermidine acetyltransferase (N8) | Acetyl-CoA + Spermidine -> CoA + H+ + N(8)-acetylspermidinium(2+) | cytosol | 2.3.1.57, 2.6.1.29 | 862962_26_peg_2213 | -
Putative succinylornthine synthesis (hypothetical reaction) | L-Ornithine + Succinate -> H2O + N2-Succinyl-L-ornithine | cytosol | - | - | -
L-Erythro-4-Hydroxyglutamate:2-Oxoglutarate Aminotransferase | 2-Oxoglutarate + Erythro-4-hydroxy-L-glutamate(1-) -> 4-hydroxy-2-oxoglutarate(2-) + L-glutamate | cytosol | 2.6.1.23 | 862962_26_peg_2215 or 862962_26_peg_3948 or 862962_26_peg_4470 or 862962_26_peg_609 or 862962_26_peg_1611 | -
L-ProlineNAD+ 5-Oxidoreductase | NAD+ + L-proline -> 1-Pyrroline-5-carboxylate + 2 H+ + NADH | cytosol | 1.5.1.2, 1.5.99.8 | 862962_26_peg_542 | -
Proline Dehydrogenase | FAD + L-proline -> FADH2 + 1-Pyrroline-5-carboxylate | cytosol | 1.5.-.-, 1.5.99.8 | 862962_26_peg_3756 | -
Adenosylmethionine decarboxylase | S-Adenosyl-L-methionine + H+ <-> S-Adenosylmethioninamine + CO2 | cytosol | - | - | -

Subsystem: Arginine and proline metabolism